Ubiquinone and other terpenoid-quinone biosynthesis in Alistipes onderdonkii WAL 8169 = DSM 19147
Subsystem of Alistipes onderdonkii DSM 19147 (Venkateshwaran-32/microbiome_butyrate_production_research-), a genome-scale metabolic model of Alistipes onderdonkii WAL 8169 = DSM 19147. It holds 16 reactions and 7 genes.

reaction | equation | compartment | EC | gene rule | PMID
HBZOPT: Hydroxybenzoate octaprenyltransferase | 4-hydroxybenzoate + all-trans-Octaprenyl diphosphate -> 3-Octaprenyl-4-hydroxybenzoate + Diphosphate | cytoplasm | 2.5.1.39 | 1120974.3.peg.1884 | -
OPHBDC: Octaprenyl-hydroxybenzoate decarboxylase | 3-Octaprenyl-4-hydroxybenzoate + H+ -> 2-Octaprenylphenol + CO2 | cytoplasm | 4.1.1.- | 1120974.3.peg.1437 and 1120974.3.peg.2521 | -
OPHHX3: 2-Octaprenylphenol hydroxylase (anaerobic) | 2-Octaprenylphenol + 2 ATP + 3 H2O + NAD+ -> 2-Octaprenyl-6-hydroxyphenol + 2 ADP + 3 H+ + NADH + 2 phosphate | cytoplasm | - | - | -
OHPHM: 2-octaprenyl-6-hydroxyphenol methylase | 2-Octaprenyl-6-hydroxyphenol + S-Adenosyl-L-methionine -> 2-Octaprenyl-6-methoxyphenol + S-Adenosyl-L-homocysteine + H+ | cytoplasm | 2.1.1.222, 2.1.1.64 | unknown gene | -
OMPHHX3: 2-octaprenyl-6-methoxyphenol hydroxylase (anaerobic) | 2-Octaprenyl-6-methoxyphenol + 2 ATP + 3 H2O + NAD+ -> 2-Octaprenyl-6-methoxy-1,4-benzoquinol + 2 ADP + 3 H+ + NADH + 2 phosphate | cytoplasm | 1.14.13.- | - | -
OMBZLM: 2-Octaprenyl-6-methoxy-benzoquinol methylase | 2-Octaprenyl-6-methoxy-1,4-benzoquinol + S-Adenosyl-L-methionine -> 2-Octaprenyl-3-methyl-6-methoxy- 1,4-benzoquinol + S-Adenosyl-L-homocysteine + H+ | cytoplasm | 2.1.1.201 | 1120974.3.peg.1363 | -
OMMBLHX3: 2-Octaprenyl-3-methyl-6-methoxy-1,4-benzoquinol hydroxylase (anaerobic) | 2-Octaprenyl-3-methyl-6-methoxy- 1,4-benzoquinol + 2 ATP + 3 H2O + NAD+ -> 2-Octaprenyl-3-methyl-5-hydroxy-6-methoxy-1,4-benzoquinol + 2 ADP + 3 H+ + NADH + 2 phosphate | cytoplasm | 1.14.13.- | - | -
DMQMT: 3-Dimethylubiquinonol 3-methyltransferase | 2-Octaprenyl-3-methyl-5-hydroxy-6-methoxy-1,4-benzoquinol + S-Adenosyl-L-methionine -> S-Adenosyl-L-homocysteine + H+ + Ubiquinol-8 | cytoplasm | 2.1.1.64 | - | -
AMMQT7rev: S-adenosylmethione:2-demthylmenaquinone methyltransferase (menaquinone 7), reversed | S-Adenosyl-L-homocysteine + H+ + Menaquinone 7 -> 2-Demethylmenaquinone 7 + S-Adenosyl-L-methionine | cytoplasm | 2.1.1.163 | unknown gene | -
DHNAOT7: 1,4-dihydroxy-2-naphthoate polyprenyltransferase | 2-Demethylmenaquinone 7 + CO2 + NADH + Diphosphate -> 1,4-Dihydroxy-2-naphthoate + all-trans-Heptaprenyl diphosphate + NAD+ | cytoplasm | 2.5.1.74 | unknown gene | -
DHNAOPT: 1,4-dihydroxy-2-naphthoate octaprenyltransferase (EC 2.5.1.74) | 1,4-Dihydroxy-2-naphthoate + Phytyl diphosphate <-> CO2 + Demethylphylloquinone + H+ + Diphosphate | cytoplasm | 2.5.1.74 | g.29550.CDS.3021 | -
PHYQS: 2-heptaprenyl-1,4-naphthoquinone methyltransferase (EC 2.1.1.163) | S-Adenosyl-L-methionine + Demethylphylloquinone <-> S-Adenosyl-L-homocysteine + H+ + phylloquinone | cytoplasm | 2.1.1.- | g.29550.CDS.1899 | -
AMMQT8r: S-adenosylmethione:2-demthylmenaquinone methyltransferase (menaquinone 8) | 2-Demethylmenaquinone 8 + S-Adenosyl-L-methionine <-> S-Adenosyl-L-homocysteine + H+ + Menaquinone 8 | cytoplasm | - | g.29550.CDS.1899 | -
DHNAOT: 1,4-dihydroxy-2-naphthoate octaprenyltransferase | 1,4-Dihydroxy-2-naphthoate + all-trans-Octaprenyl diphosphate -> 2-Demethylmenaquinone 8 + CO2 + H+ + Diphosphate | cytoplasm | - | 1120974.3.peg.3069 | -
DHNAOT4: 1,4-dihydroxy-2-naphthoate octaprenyltransferase | 1,4-Dihydroxy-2-naphthoate + H+ + all-trans-Octaprenyl diphosphate -> 2-Demethylmenaquinol 8 + CO2 + Diphosphate | cytoplasm | 2.5.1.74 | g.29550.CDS.3021 | -
AMMQLT8: S-adenosylmethione:2-demthylmenaquinole methyltransferase (menaquinone 8) | 2-Demethylmenaquinol 8 + S-Adenosyl-L-methionine -> S-Adenosyl-L-homocysteine + H+ + Menaquinol 8 | cytoplasm | 2.1.1.163 | 1120974.3.peg.1363 | -